Exchange in an organism or community that the file does not name
Subsystem of 2015_07_28_model (marichards/methanococcus), a genome-scale metabolic model of an organism or community that the file does not name. It holds 49 reactions.

1. GramNegativeBiomass auto biomass
   0.246697 L-Arginine [cytosol] + 0.00309647 CoA [cytosol] + 0.127801 L-Methionine [cytosol] + 35.5403 H2O [cytosol] + 0.427934 L-Alanine [cytosol] + 0.211073 L-Threonine [cytosol] + 0.00309647 NADP [cytosol] + 0.00309647 Mg [cytosol] + 0.00309647 NAD [cytosol] + 0.00309647 Riboflavin [cytosol] + 40.1102 ATP [cytosol] + 0.200831 L-Aspartate [cytosol] + 0.50987 Glycine [cytosol] + 0.285438 L-Lysine [cytosol] + 0.179456 L-Serine [cytosol] + 0.00309647 Siroheme [cytosol] + 0.00309647 Fe2 [cytosol] + 0.0841036 CTP [cytosol] + 0.135407 GTP [cytosol] + 0.00309647 Putrescine [cytosol] + 0.00309647 Spermidine [cytosol] + 0.219088 L-Glutamate [cytosol] + 0.219088 L-Glutamine [cytosol] + 0.0214393 dATP [cytosol] + 0.0761465 L-Cysteine [cytosol] + 0.0214393 TTP [cytosol] + 0.375389 L-Leucine [cytosol] + 0.00309647 K [cytosol] + 0.00309647 S-Adenosyl-L-methionine [cytosol] + Protein_biosynthesis [cytosol] + 0.0908319 UTP [cytosol] + 0.120677 L-Tyrosine [cytosol] + DNA_replication [cytosol] + 0.00309647 Co2 [cytosol] + 0.200831 L-Asparagine [cytosol] + 0.0030965 H4MPT [cytosol] + 0.0030965 CoM [cytosol] + 0.00309647 FAD [cytosol] + 0.0472019 L-Tryptophan [cytosol] + 0.0106076 dCTP [cytosol] + 0.00309647 Pyridoxal_phosphate [cytosol] + 0.184355 L-Proline [cytosol] + 0.00309647 TPP [cytosol] + 0.0030965 HTP [cytosol] + 0.0030965 Methanofuran [cytosol] + RNA_transcription [cytosol] + 0.0030965 Coenzyme_F420 [cytosol] + 0.241799 L-Isoleucine [cytosol] + 0.154519 L-Phenylalanine [cytosol] + 0.0106076 dGTP [cytosol] + 0.0792636 L-Histidine [cytosol] + 0.00309647 Cl- [cytosol] + 0.352233 L-Valine [cytosol] + 0.00309647 fe3 [cytosol] + 0.00309647 GSH [cytosol] + 0.00309647 Ca2 [cytosol] + 0.00309647 Calomide [cytosol] + 0.00309647 ACP [cytosol] + 0.0030965 Factor_430 [cytosol] + 0.0030965 Coenzyme_F420-3 [cytosol] + 0.0030965 Molybdenum [cytosol] + 0.0030965 Archaellin [extracellular space] => 40 H [cytosol] + 39.9969 Phosphate [cytosol] + 40 ADP [cytosol] + 0.484612 PPi [cytosol] + 0.00309647 Dimethylbenzimidazole [cytosol] + 0.00309647 apo-ACP [cytosol] + Biomass [cytosol] + 0.00309647 Cobinamide [cytosol]

Boundary reactions, extracellular space, both ways: Mg; Phosphate; K; Fe2; Cl-; Co2; Thiamin; fe3; H2O; CO2; Zn2; Nicotinamide_ribonucleotide; Cu2; Mn2; Ca2; octadecenoate; NH3; H2S; Ni2; Molybdenum.

Boundary reactions, extracellular space, leaves the system: H; Nitrate; Na; L-Proline; Taurine; BET; HYXN; Cytosine; Uracil; Urea; ddca; Spermine; Dephospho-CoA; Cobinamide; Octadecanoate (n-C18:0); Oxidized_glutathione; Myristic_acid; Methane; Acetate; N2; CO.

Boundary reactions, extracellular space, closed by default: L-Glutamine; Formate; L-Alanine; D-Alanine.

Boundary reactions, cytosol, leaves the system: glycogenn-1; Biomass.

Boundary reactions, extracellular space, enters the system: H2.